One subsystem of Lactobacillus apis strain LMG 26964 (Tjmoutinho/Lactobacillus), a genome-scale metabolic model of Lactobacillus apis: 3 reactions and 3 genes.
The model file names no subsystems; reactions are grouped by the subsystem or pathway that their identifiers have in BiGG, VMH, KEGG or MetaCyc, so a group may be only a fragment of its pathway.

1. glutamate racemase, EC 5.1.1.3
   L-Glutamate ⇌ D-Glutamate  (cytosol)
   Genes: 303541_._6_._peg_._1152 or 303541_._6_._peg_._1279

2. UDP-N-acetylmuramoyl-L-alanine:D-glutamate ligase(ADP-forming), EC 6.3.2.9
   ATP + D-Glutamate + UDP-N-acetylmuramoyl-L-alanine → ADP + Phosphate + H+ + UDP-N-acetylmuramoyl-L-alanyl-D-glutamate  (cytosol)
   Genes: 303541_._6_._peg_._321

3. UDP-N-acetylmuramate:L-alanine ligase (ADP-forming), EC 6.3.2.8
   ATP + L-Alanine + UDP-MurNAc → ADP + Phosphate + H+ + UDP-N-acetylmuramoyl-L-alanine  (cytosol)

Subsystem: D-Glutamine and D-glutamate metabolism